The Consensus Genome-Scale Metabolic Model of Yeast (hongzhonglu/digital_cell_course): One carbon pool by folate
Organism: Saccharomyces cerevisiae S288C
7 reactions and 4 genes.

reaction | equation | compartment | EC | gene rule | PMID
r_0080: 5,10-methylenetetrahydrofolate reductase (NADPH) | 5,10-methylenetetrahydrofolate + H+ + NADPH → 5-methyltetrahydrofolate + NADP(+) | cytoplasm | 1.5.1.20 | MET13 or MET12 | 21623372
r_0732: methylenetetrahydrofolate dehydrogenase (NADP) | 5,10-methylenetetrahydrofolate + NADP(+) ⇌ 5,10-methenyl-THF + NADPH | cytoplasm | 1.5.1.5, 3.5.4.9, 6.3.4.3 | ADE3 | -
r_0725: methenyltetrahydrofolate cyclohydrolase | 5,10-methenyl-THF + H2O ⇌ 10-formyl-THF + H+ | cytoplasm | 1.5.1.5, 3.5.4.9, 6.3.4.3 | ADE3 | -
r_0446: formate-tetrahydrofolate ligase | ATP + formate + THF ⇌ 10-formyl-THF + ADP + phosphate | cytoplasm | 1.5.1.5, 3.5.4.9, 6.3.4.3 | ADE3 | 10871621, 1916088, 8852837
r_0084: 5-formethyltetrahydrofolate cyclo-ligase | 5-formyltetrahydrofolic acid + ATP → 5,10-methenyl-THF + ADP + phosphate | cytoplasm | 6.3.3.2 | FAU1 | -
r_1623: 5-formethyltetrahydrofolate cyclo-ligase | 5-formyltetrahydrofolic acid + ATP → 5,10-methenyl-THF + ADP + phosphate | mitochondrion | - | FAU1 | -
r_1624: 5-formyltetrahydrofolate:10-formyltetrahydrofolate isomerase | 5-formyltetrahydrofolic acid + ATP + H2O → 10-formyl-THF + ADP + H+ + phosphate | cytoplasm | - | FAU1 | -

Genes: MET13, MET12, FAU1, ADE3